SRR9275458.asm1 (Gibbons-Lab/2021_microbiome_course_data): Pyruvate metabolism
Organism: an organism or community that the file does not name
12 reactions and 15 genes.
The model file names no subsystems; reactions are grouped by the subsystem or pathway that their identifiers have in BiGG, VMH, KEGG or MetaCyc, so a group may be only a fragment of its pathway.

1. Acetate kinase (ACKr), EC 2.7.2.1, 2.7.2.15
   Acetate + ATP ⇌ Acetyl phosphate + ADP  (cytosol)
   Genes: k141_15_150 or k141_26_128
   Rhea 11352, 11353; KEGG R00315; MetaNetX MNXR95269

2. Phosphotransacetylase (PTAr), EC 2.3.1.8
   Acetyl-CoA + Phosphate ⇌ Acetyl phosphate + CoA  (cytosol)
   Genes: k141_26_129
   Rhea 19521, 19522; KEGG R00230; MetaNetX MNXR103319

3. Alcohol dehydrogenase (L-lactaldehyde) (ALCD22_L), EC 1.1.1.21, 1.1.1.6, 1.1.1.78
   L-Lactaldehyde + NAD+ ⇌ H+ + Methylglyoxal + NADH  (cytosol)
   Genes: k141_16_3
   KEGG R02531, R10715; MetaNetX MNXR95715

4. Aldose reductase (acetol) (ALR3)
   Acetol cytosol + H+ + NADPH → (S)-Propane-1,2-diol + NADP+  (cytosol)
   Genes: k141_10_72 or k141_25_255 or k141_2_17
   MetaNetX MNXR95789

5. Lactate racemase (LacR), EC 5.1.2.1
   L-Lactate ⇌ D-Lactate  (cytosol)
   Genes: k141_25_206
   Rhea 10960, 10961; KEGG R01450; MetaNetX MNXR101281

6. D-lactate dehydrogenase (LDH_D), EC 1.1.1.28
   D-Lactate + NAD+ ⇌ H+ + NADH + Pyruvate  (cytosol)
   Genes: k141_10_84
   Rhea 16369, 16370; KEGG R00704; MetaNetX MNXR101037

7. Pyruvate formate lyase (PFL), EC 2.3.1.54
   CoA + Pyruvate → Acetyl-CoA + Formate  (cytosol)
   Genes: k141_16_21 or k141_25_21 or k141_25_22 or (k141_25_21 and k141_25_22)
   Rhea 11844, 11845; KEGG R00212; MetaNetX MNXR102514

8. Acetaldehyde dehydrogenase (acetylating) (ACALD), EC 1.2.1.10
   Acetaldehyde + CoA + NAD+ ⇌ Acetyl-CoA + H+ + NADH  (cytosol)
   Genes: k141_10_72
   Rhea 23288, 23289; KEGG R00228; MetaNetX MNXR95210

9. Pyruvate flavodoxin oxidoreductase (PFOR), EC 1.2.7.-, 1.2.7.1
   CoA + Flavodoxin (oxidized) - obsolete + H+ + Pyruvate → Acetyl-CoA + CO2 + Flavodoxin (reduced) - obsolete  (cytosol)
   KEGG R10866; MetaNetX MNXR102515

10. Sodium transport out via ABC system (NAabcO), EC 3.6.3.15, 3.6.3.7
   ATP [cytosol] + H2O [cytosol] + Sodium [cytosol] → ADP [cytosol] + H+ [cytosol] + Sodium [extracellular space] + Phosphate [cytosol]
   Genes: k141_25_131
   Rhea 14633, 14634; MetaNetX MNXR101802

11. Alcohol dehydrogenase  reverse rxn  acetaldehyde   ethanol (ALCD2ir), EC 1.1.1.1, 1.1.1.71
   Acetaldehyde + H+ + NADH ⇌ Ethanol + NAD+  (cytosol)
   Genes: k141_10_74 or k141_15_292
   Rhea 25290, 25291; KEGG R00754; MetaNetX MNXR95725

12. Alcohol dehydrogenase (ethanol) (ALCD2x), EC 1.1.1.1, 1.1.1.71
   Ethanol + NAD+ ⇌ Acetaldehyde + H+ + NADH  (cytosol)
   Genes: k141_10_72 or k141_15_292
   Rhea 25290, 25291; KEGG R00754; MetaNetX MNXR95725